# Chlorocyclohexane and chlorobenzene degradation - Bacillus subtilis subsp. subtilis BAB-1
KEGG pathway bsy00361
Organism: Bacillus subtilis subsp. subtilis BAB-1 (Prokaryotes > Bacteria > Bacilli > Bacillus)
Derived from the reference map by orthology, which does not show that the pathway is active here.
Class: Metabolism > Xenobiotics biodegradation and metabolism

[Reactions]
  Chloroacetic acid => Glycolate. Chloroacetic acid + H2O <=> Glycolate + Hydrochloric acid (R05287, EC 3.8.1.2). Catalysed by 2-haloacid dehalogenase: I653_03690.
  4-Chlorocatechol => 5-Chloro-2-hydroxymuconic semialdehyde. 4-Chlorocatechol + Oxygen <=> 5-Chloro-2-hydroxymuconic semialdehyde (R05406, EC 1.13.11.2). Catalysed by catechol 2,3-dioxygenase: I653_04130.
